Diaphorobacter-nitroreducens (paromita98/RECONSTRUCTION-OF-GENOME-SCALE-METABOLIC-MODEL): all-trans-farnesol biosynthesis
Organism: Diaphorobacter nitroreducens
4 reactions.

- Isopentenyldiphosphate <-> DMAPP in the cytosol. Isopentenyl-diphosphate delta3-delta2-isomerase (EC 5.3.3.2), no gene assigned. KEGG R01123; MetaNetX MNXR100796.
- Isopentenyldiphosphate + DMAPP <-> PPi + H+ + Geranyldiphosphate in the cytosol. Dimethylallyl-diphosphate:isopentenyl-diphosphate (EC 2.5.1.1), no gene assigned. KEGG R01658; MetaNetX MNXR97512.
- Isopentenyldiphosphate + Geranyldiphosphate -> PPi + H+ + Farnesyldiphosphate in the cytosol. Geranyl-diphosphate:isopentenyl-diphosphate geranyltrans-transferase (EC 2.5.1.10), no gene assigned. KEGG R02003; MetaNetX MNXR99634.
- Isopentenyl phosphate <-> DMAP in the cytosol. Isopentenyl phosphate isomerase (EC 5.3.3.2), no gene assigned.